Pyrimidine metabolism in Mannheimia haemolytica USDA-ARS-USMARC-183
Subsystem of Path2Models BMID000000142755, a genome-scale metabolic model of Mannheimia haemolytica USDA-ARS-USMARC-183. It holds 69 reactions and 49 genes.
The model assigns no subsystems; reactions are grouped by the KEGG pathway of their KEGG reaction, so a group may be only a fragment of its pathway. Arrows are two-way because the pipeline did not curate directions.

reaction | equation | compartment | EC | gene rule | PMID
ATP:UMP phosphotransferase | UDP + ADP ⇌ ATP + UMP(2-) | intracellular | 2.7.4.14, 2.7.4.22, 2.7.4.25, 2.7.4.4 | D650_14060 or D650_12180 | -
UMP:diphosphate phospho-alpha-D-ribosyltransferase | uracil + 5-phosphoribosyl diphosphate ⇌ diphosphate(3-) + UMP(2-) | intracellular | 2.4.2.9 | D650_19090 or D650_19120 | -
Orotidine-5'-phosphate:diphosphate phospho-alpha-D-ribosyl-transferase | orotate + 5-phosphoribosyl diphosphate ⇌ diphosphate(3-) + orotidine 5'-phosphate(3-) | intracellular | 2.4.2.10 | D650_19680 | -
orotidine-5'-phosphate carboxy-lyase (UMP-forming) | H(+) + orotidine 5'-phosphate(3-) ⇌ CO(2) + UMP(2-) | intracellular | 4.1.1.23 | D650_12130 | -
ATP:uridine 5'-phosphotransferase | H(+) + ADP + UMP(2-) ⇌ uridine + ATP | intracellular | 2.7.1.48 | D650_17040 | -
UTP:uridine 5'-phosphotransferase | 2 H(+) + UDP + UMP(2-) ⇌ UTP (3-) + uridine | intracellular | 2.7.1.48 | D650_17040 | -
GTP:uridine 5'-phosphotransferase | H(+) + uridine + GTP ⇌ H(+) + GDP(2-) + UMP(2-) | intracellular | 2.7.1.48 | D650_17040 | -
GTP:cytidine 5'-phosphotransferase | H(+) + cytidine + GTP ⇌ H(+) + GDP(2-) + CMP | intracellular | 2.7.1.-, 2.7.1.48 | D650_17040 | -
ITP:uridine 5'-phosphotransferase | 2 H(+) + UMP(2-) + IDP ⇌ uridine + ITP(3-) | intracellular | 2.7.1.48 | D650_17040 | -
ITP:cytidine 5'-phosphotransferase | 2 H(+) + CMP + IDP ⇌ cytidine + ITP(3-) | intracellular | 2.7.1.48 | D650_17040 | -
ATP:cytidine 5'-phosphotransferase | H(+) + CMP + ADP ⇌ ATP + cytidine | intracellular | 2.7.1.-, 2.7.1.48, 2.7.1.76 | D650_17040 | -
UTP:cytidine 5'-phosphotransferase | 2 H(+) + UDP + CMP ⇌ UTP (3-) + cytidine | intracellular | 2.7.1.48 | D650_17040 | -
dATP:cytidine 5'-phosphotransferase | H(+) + CMP + dADP ⇌ dATP + cytidine | intracellular | 2.7.1.48 | D650_17040 | -
dGTP:cytidine 5'-phosphotransferase | 2 H(+) + CMP + dGDP ⇌ cytidine + dGTP(3-) | intracellular | 2.7.1.48 | D650_17040 | -
dTTP:cytidine 5'-phosphotransferase | 2 H(+) + dTDP + CMP ⇌ cytidine + dTTP(3-) | intracellular | 2.7.1.48 | D650_17040 | -
dCTP:cytidine 5'-phosphotransferase | 2 H(+) + CMP + dCDP ⇌ cytidine + dCTP(3-) | intracellular | 2.7.1.48 | D650_17040 | -
dUTP:cytidine 5'-phosphotransferase | 2 H(+) + CMP + dUDP ⇌ cytidine + dUTP(3-) | intracellular | 2.7.1.48 | D650_17040 | -
Cytidine-5'-monophosphate phosphohydrolase | H2O + CMP ⇌ cytidine + phosphate | intracellular | 3.1.3.1, 3.1.3.2, 3.1.3.5 | D650_11850 or D650_4060 | -
Cytidine aminohydrolase | H(+) + H2O + cytidine ⇌ NH4(+) + uridine | intracellular | 3.5.4.5 | D650_8740 | -
CTP aminohydrolase | H(+) + H2O + CTP(3-) ⇌ UTP (3-) + NH4(+) | intracellular | 3.5.4.13 | D650_17050 | -
UTP:ammonia ligase (ADP-forming) | 2 H(+) + CTP(3-) + ADP + phosphate ⇌ UTP (3-) + NH4(+) + ATP | intracellular | 6.3.4.2 | D650_5600 | -
dCTP aminohydrolase | H(+) + H2O + dCTP(3-) ⇌ NH4(+) + dUTP(3-) | intracellular | 3.5.4.13, 3.5.4.14 | D650_17050 | -
dUTP:uridine 5'-phosphotransferase | 2 H(+) + dUDP + UMP(2-) ⇌ uridine + dUTP(3-) | intracellular | 2.7.1.48 | D650_17040 | -
2'-Deoxyuridine 5'-triphosphate:oxydized-thioredoxin 2'-oxidoreductase | thioredoxin disulfide + H2O + dUTP(3-) ⇌ UTP (3-) + thioredoxin | intracellular | 1.17.4.2 | D650_22560 | -
2'-Deoxyuridine 5'-diphosphate:oxidized-thioredoxin 2'-oxidoreductase | thioredoxin + UDP ⇌ thioredoxin disulfide + H2O + dUDP | intracellular | 1.17.4.1 | D650_11690 or D650_11700 or D650_22930 or D650_22940 | -
ATP:dUDP phosphotransferase | H(+) + ATP + dUDP ⇌ dUTP(3-) + ADP | intracellular | 2.7.4.6 | D650_19830 | -
dUTP nucleotidohydrolase | H2O + dUTP(3-) ⇌ H(+) + diphosphate(3-) + dUMP | intracellular | 3.6.1.19, 3.6.1.23 | D650_24890 or D650_13250 | -
ATP:dUMP phosphotransferase | dUDP + ADP ⇌ dUMP + ATP | intracellular | 2.7.4.14, 2.7.4.22, 2.7.4.25, 2.7.4.4, 2.7.4.9, 2.7.4.- | D650_2970 | -
ATP:deoxyuridine 5'-phosphotransferase | H(+) + dUMP + ADP ⇌ ATP + 2'-deoxyuridine | intracellular | 2.7.1.21, 2.7.1.76 | D650_11010 | -
Deoxycytidine aminohydrolase | H(+) + H2O + 2'-deoxycytidine ⇌ NH4(+) + 2'-deoxyuridine | intracellular | 3.5.4.14, 3.5.4.5 | D650_8740 | -
deoxyuridine:orthophosphate 2-deoxy-D-ribosyltransferase | 2'-deoxyuridine + phosphate ⇌ uracil + 2-deoxy-alpha-D-ribose 1-phosphate(2-) | intracellular | 2.4.2.1, 2.4.2.2, 2.4.2.23, 2.4.2.4 | D650_8150 | -
Uridine:phosphate alpha-D-ribosyltransferase | uridine + phosphate ⇌ uracil + alpha-D-ribose 1-phosphate(2-) | intracellular | 2.4.2.2, 2.4.2.3 | D650_880 | -
5,10-Methylenetetrahydrofolate:dUMP C-methyltransferase | (6R)-5,10-methylenetetrahydrofolate + dUMP ⇌ dTMP + dihydrofolate(2-) | intracellular | 2.1.1.45 | D650_4910 | -
ATP:dTMP phosphotransferase | dTDP + ADP ⇌ dTMP + ATP | intracellular | 2.7.4.12, 2.7.4.9 | D650_2970 | -
Thymidylate 5'-phosphohydrolase | H2O + dTMP ⇌ thymidine + phosphate | intracellular | 3.1.3.35, 3.1.3.5 | D650_11850 or D650_4060 | -
ATP:thymidine 5'-phosphotransferase | H(+) + dTMP + ADP ⇌ ATP + thymidine | intracellular | 2.7.1.21 | D650_11010 | -
UTP:RNA uridylyltransferase | diphosphate(3-) + A 3'-phosphopolynucleotide ⇌ UTP (3-) + A 3'-phosphopolynucleotide | intracellular | 2.7.7.48, 2.7.7.52, 2.7.7.6 | D650_23940 or D650_2440 or D650_2450 or D650_25900 | -
polyribonucleotide:phosphate uridylyltransferase | UDP + A 3'-phosphopolynucleotide ⇌ A 3'-phosphopolynucleotide + phosphate | intracellular | 2.7.7.8 | D650_11990 | -
CTP:RNA cytidylyltransferase (DNA-directed) | A 3'-phosphopolynucleotide + CTP(3-) ⇌ diphosphate(3-) + A 3'-phosphopolynucleotide | intracellular | 2.7.7.48, 2.7.7.6 | D650_23940 or D650_2440 or D650_2450 or D650_25900 | -
polyribonucleotide:phosphate cytidylyltransferase | CDP + A 3'-phosphopolynucleotide ⇌ A 3'-phosphopolynucleotide + phosphate | intracellular | 2.7.7.8 | D650_11990 | -
Deoxycytidine triphosphate:DNA deoxynucleotidyltransferase (DNA-directed) | diphosphate(3-) + DNA ⇌ dCTP(3-) + DNA | intracellular | 2.7.7.7 | D650_13490 or D650_17720 or D650_20980 or D650_21140 or D650_2960 or D650_4560 or D650_4890 or D650_5800 or D650_8410 | -
dCTP:uridine 5'-phosphotransferase | 2 H(+) + dCDP + UMP(2-) ⇌ uridine + dCTP(3-) | intracellular | 2.7.1.48 | D650_17040 | -
2'-Deoxyuridine 5'-triphosphate:oxydized-thioredoxin 2'-oxidoreductase | thioredoxin + CTP(3-) ⇌ thioredoxin disulfide + H2O + dCTP(3-) | intracellular | 1.17.4.2 | D650_22560 | -
ATP:dCDP phosphotransferase | H(+) + ATP + dCDP ⇌ dCTP(3-) + ADP | intracellular | 2.7.4.6 | D650_19830 | -
NADPH:oxidized-thioredoxin oxidoreductase | H(+) + thioredoxin disulfide + NADPH ⇌ thioredoxin + NADP(+) | intracellular | 1.6.4.5, 1.8.1.9 | D650_7030 | -
3-hydroxypropionate:NADP+ oxidoreductase | H(+) + 3-oxopropanoate + NADPH ⇌ NADP(+) + 3-hydroxypropanoate | intracellular | 1.1.1.-, 1.1.1.298 | D650_13650 | -
2'-Deoxycytidine diphosphate:oxidized-thioredoxin 2'-oxidoreductase | thioredoxin + CDP ⇌ thioredoxin disulfide + H2O + dCDP | intracellular | 1.17.4.1 | D650_11690 or D650_11700 or D650_22930 or D650_22940 | -
ATP:dCMP phosphotransferase | dCDP + ADP ⇌ dCMP(2-) + ATP | intracellular | 2.7.4.14, 2.7.4.25, 2.7.4.- | D650_12180 | -
2'-Deoxycytidine 5'-monophosphate phosphohydrolase | H2O + dCMP(2-) ⇌ 2'-deoxycytidine + phosphate | intracellular | 3.1.3.-, 3.1.3.5 | D650_11850 or D650_4060 | -
dCDP nucleotidohydrolase | H2O + dCDP ⇌ H(+) + dCMP(2-) + phosphate | intracellular | 3.6.1.12, 3.6.1.15, 3.6.1.19, 3.6.1.6, 3.6.1.9 | D650_12180 | -
dATP:uridine 5'-phosphotransferase | H(+) + dADP + UMP(2-) ⇌ dATP + uridine | intracellular | 2.7.1.48 | D650_17040 | -
dGTP:uridine 5'-phosphotransferase | 2 H(+) + dGDP + UMP(2-) ⇌ uridine + dGTP(3-) | intracellular | 2.7.1.48 | D650_17040 | -
dTTP:uridine 5'-phosphotransferase | 2 H(+) + dTDP + UMP(2-) ⇌ uridine + dTTP(3-) | intracellular | 2.7.1.48 | D650_17040 | -
deoxythymidine triphosphate:DNA deoxynucleotidyltransferase (DNA-directed) | diphosphate(3-) + DNA ⇌ dTTP(3-) + DNA | intracellular | 2.7.7.7 | D650_13490 or D650_17720 or D650_20980 or D650_21140 or D650_2960 or D650_4560 or D650_4890 or D650_5800 or D650_8410 | -
ATP:dTDP phosphotransferase | H(+) + dTDP + ATP ⇌ dTTP(3-) + ADP | intracellular | 2.7.4.6 | D650_19830 | -
Uridine 5'-monophosphate phosphohydrolase | H2O + UMP(2-) ⇌ uridine + phosphate | intracellular | 3.1.3.1, 3.1.3.2, 3.1.3.25, 3.1.3.31, 3.1.3.5, 3.1.4.16 | D650_11850 or D650_4060 | -
Uridine triphosphate pyrophosphohydrolase | H(+) + diphosphate(3-) + UMP(2-) ⇌ UTP (3-) + H2O | intracellular | 3.1.3.31, 3.1.4.1, 3.6.1.19, 3.6.1.23, 3.6.1.8, 3.6.1.9 | D650_11620 or D650_11630 or D650_13250 | -
ATP:UDP phosphotransferase | H(+) + UDP + ATP ⇌ UTP (3-) + ADP | intracellular | 2.7.4.6 | D650_19830 | -
UTP:L-glutamine amido-ligase (ADP-forming) | 2 H(+) + CTP(3-) + ADP + L-glutamate + phosphate ⇌ UTP (3-) + H2O + ATP + L-glutamine zwitterion | intracellular | 6.3.4.2 | D650_5600 | -
hydrogen-carbonate:L-glutamine amido-ligase (ADP-forming, carbamate-phosphorylating) | H2O + 2 ATP + L-glutamine zwitterion + bicarbonate ⇌ 2 H(+) + carbamoyl phosphate(2-) + 2 ADP + L-glutamate + phosphate | intracellular | 6.3.5.5 | D650_340 or D650_350 | -
CTP diphosphohydrolase (diphosphate-forming) | H2O + CTP(3-) ⇌ H(+) + diphosphate(3-) + CMP | intracellular | 3.6.1.-, 3.6.1.19, 3.6.1.8 | D650_11620 or D650_11630 | -
UDP-glucose glucophosphohydrolase | H2O + UDP-D-glucose(2-) ⇌ 2 H(+) + UMP(2-) + alpha-D-glucose 1-phosphate(2-) | intracellular | 3.6.1.45, 3.6.1.8, 3.6.1.9 | D650_11620 or D650_11630 | -
(S)-dihydroorotate:fumarate oxidoreductase | orotate + succinate(2-) ⇌ (S)-dihydroorotate + fumarate(2-) | intracellular | 1.3.98.1 | D650_16010 or D650_20270 | -
(S)-dihydroorotate:quinone oxidoreductase | orotate + a quinol ⇌ a quinone + (S)-dihydroorotate | intracellular | 1.3.5.2 | D650_16010 or D650_20270 | -
(S)-dihydroorotate:NAD+ oxidoreductase | H(+) + NADH(2-) + orotate ⇌ (S)-dihydroorotate + NAD(+) | intracellular | 1.3.1.14, 1.3.3.2, 1.3.99.11 | D650_16010 or D650_20270 | -
ATP:CDP phosphotransferase | H(+) + CDP + ATP ⇌ CTP(3-) + ADP | intracellular | 2.7.4.3, 2.7.4.6 | D650_19830 | -
ATP:CMP phosphotransferase | CDP + ADP ⇌ ATP + CMP | intracellular | 2.7.4.14, 2.7.4.25, 2.7.4.3 | D650_12180 | -
2',3'-Cyclic UMP 3'-nucleotidohydrolase | H2O + 2',3'-cyclic UMP ⇌ H(+) + 3'-UMP | intracellular | 3.1.4.16 | D650_11170 or D650_1810 | -
2',3'-Cyclic CMP 3'-nucleotidohydrolase | H2O + 2',3'-cyclic CMP ⇌ H(+) + 3'-CMP | intracellular | 3.1.4.16 | D650_11170 or D650_1810 | -

Genes: D650_11690, D650_11700, D650_22930, D650_22940, D650_14060, D650_12180, D650_340, D650_350, D650_16010, D650_20270, D650_19680, D650_11990, D650_23940, D650_2440, D650_2450, D650_25900, D650_19830, D650_17050, D650_5600, D650_19090, D650_19120, D650_17040, D650_11850, D650_4060, D650_880, D650_8740, D650_7030, D650_22560, D650_13490, D650_17720, D650_20980, D650_21140, D650_2960, D650_4560, D650_4890, D650_5800, D650_8410, D650_24890, D650_13250, D650_2970, D650_11010, D650_8150, D650_4910, D650_12130, D650_11620, D650_11630, D650_11170, D650_1810, D650_13650